Pathway: Valine, leucine and isoleucine degradation - Enterobacter sp. E20
KEGG pathway enx00280
Organism: Enterobacter sp. E20 (Prokaryotes > Bacteria > Enterobacteria > Enterobacter)
The steps and any description are KEGG's general ones. This genome's genes are matched to them by orthology.
Only part of this genome's gene assignments is listed here.
Class: Metabolism > Amino acid metabolism

Reactions:
- L-Leucine <=> 4-Methyl-2-oxopentanoate. L-Leucine + 2-Oxoglutarate <=> 4-Methyl-2-oxopentanoate + L-Glutamate (R01090, EC 2.6.1.42). Catalysed by branched-chain amino acid aminotransferase: NI40_021515.
- Enzyme N6-(dihydrolipoyl)lysine => Enzyme N6-(lipoyl)lysine. Enzyme N6-(dihydrolipoyl)lysine + NAD+ <=> Enzyme N6-(lipoyl)lysine + NADH + H+ (R07618, EC 1.8.1.4). Catalysed by dihydrolipoyl dehydrogenase: NI40_003645.
- 2-Methylbut-2-enoyl-CoA => (2S,3S)-3-Hydroxy-2-methylbutanoyl-CoA. (2S,3S)-3-Hydroxy-2-methylbutanoyl-CoA <=> 2-Methylbut-2-enoyl-CoA + H2O (R04204, EC 4.2.1.17). Catalysed by enoyl-CoA hydratase: NI40_010455; 3-hydroxyacyl-CoA dehydrogenase / enoyl-CoA hydratase / 3-hydroxybutyryl-CoA epimerase: fadJ (NI40_015835); 3-hydroxyacyl-CoA dehydrogenase / enoyl-CoA hydratase / 3-hydroxybutyryl-CoA epimerase / enoyl-CoA isomerase: fadB (NI40_021180).
- (2S,3S)-3-Hydroxy-2-methylbutanoyl-CoA <=> 2-Methylacetoacetyl-CoA. (2S,3S)-3-Hydroxy-2-methylbutanoyl-CoA + NAD+ <=> 2-Methylacetoacetyl-CoA + NADH + H+ (R04203, EC 1.1.1.35). Catalysed by 3-hydroxyacyl-CoA dehydrogenase / enoyl-CoA hydratase / 3-hydroxybutyryl-CoA epimerase: fadJ; 3-hydroxyacyl-CoA dehydrogenase / enoyl-CoA hydratase / 3-hydroxybutyryl-CoA epimerase / enoyl-CoA isomerase: fadB.
- 2-Methylacetoacetyl-CoA => Propanoyl-CoA + Acetyl-CoA. Propanoyl-CoA + Acetyl-CoA <=> CoA + 2-Methylacetoacetyl-CoA (R00927, EC 2.3.1.16). Catalysed by acetyl-CoA acyltransferase: fadI (NI40_015840), fadA (NI40_021185).
- Acetyl-CoA <=> Acetoacetyl-CoA. 2 Acetyl-CoA <=> CoA + Acetoacetyl-CoA (R00238, EC 2.3.1.16, 2.3.1.9). Catalysed by acetyl-CoA C-acetyltransferase: NI40_009335, NI40_018000; acetyl-CoA acyltransferase: fadI, fadA.
- 2-Methylprop-2-enoyl-CoA => (S)-3-Hydroxyisobutyryl-CoA. 2-Methylprop-2-enoyl-CoA + H2O <=> (S)-3-Hydroxyisobutyryl-CoA (R04224, EC 4.2.1.17). Catalysed by enoyl-CoA hydratase: NI40_010455; 3-hydroxyacyl-CoA dehydrogenase / enoyl-CoA hydratase / 3-hydroxybutyryl-CoA epimerase: fadJ; 3-hydroxyacyl-CoA dehydrogenase / enoyl-CoA hydratase / 3-hydroxybutyryl-CoA epimerase / enoyl-CoA isomerase: fadB.
- (S)-Methylmalonate semialdehyde => Methylmalonate. (S)-Methylmalonate semialdehyde + NAD+ + H2O <=> Methylmalonate + NADH + H+ (R03869, EC 1.2.1.3). Catalysed by aldehyde dehydrogenase (NAD+): NI40_002755.
- 3-Methylcrotonyl-CoA <=> 3-Hydroxyisovaleryl-CoA. 3-Hydroxyisovaleryl-CoA <=> 3-Methylcrotonyl-CoA + H2O (R04137, EC 4.2.1.17). Catalysed by enoyl-CoA hydratase: NI40_010455; 3-hydroxyacyl-CoA dehydrogenase / enoyl-CoA hydratase / 3-hydroxybutyryl-CoA epimerase: fadJ; 3-hydroxyacyl-CoA dehydrogenase / enoyl-CoA hydratase / 3-hydroxybutyryl-CoA epimerase / enoyl-CoA isomerase: fadB.
- Acetoacetate <=> Acetoacetyl-CoA. Succinyl-CoA + Acetoacetate <=> Succinate + Acetoacetyl-CoA (R00410, EC 2.8.3.5). Catalysed by 3-oxoacid CoA-transferase subunit A: NI40_009345.
- L-Valine <=> 3-Methyl-2-oxobutanoic acid. L-Valine + 2-Oxoglutarate <=> 3-Methyl-2-oxobutanoic acid + L-Glutamate (R01214, EC 2.6.1.42). Catalysed by branched-chain amino acid aminotransferase: NI40_021515.
- L-Isoleucine <=> (S)-3-Methyl-2-oxopentanoic acid. L-Isoleucine + 2-Oxoglutarate <=> (S)-3-Methyl-2-oxopentanoic acid + L-Glutamate (R02199, EC 2.6.1.42). Catalysed by branched-chain amino acid aminotransferase: NI40_021515.
